Mus musculus (SchroederLabWSU/ecMMU1868-TPS): Miscellaneous (part 3 of 3)
Organism: Mus musculus
409 reactions and 121 genes.

- Isocitric Acid [mitochondrion] + NAD+ [mitochondrion] + 0.00448403 prot_A0A1L1SQF9 [cytoplasm] + 0.0500259 prot_P70404 [cytoplasm] + 0.0100987 prot_V9GXV0 [cytoplasm] => Oxalosuccinate [mitochondrion] + H+ [mitochondrion] + NADH [mitochondrion]. EC:1.1.1.42, encoded by Idh3g and Idh3b and Idh3a. MetaNetX MNXR105341.
- Oxalosuccinate [mitochondrion] + H+ [mitochondrion] + NADH [mitochondrion] + 0.054722 prot_A0A0U1RP68 [cytoplasm] => Isocitric Acid [mitochondrion] + NAD+ [mitochondrion]. EC:1.1.1.42 (reversible), encoded by Idh2. MetaNetX MNXR105341.
- Isocitric Acid [mitochondrion] + NAD+ [mitochondrion] + 0.23301 prot_A0A087WNN7 [cytoplasm] => Oxalosuccinate [mitochondrion] + H+ [mitochondrion] + NADH [mitochondrion]. EC:1.1.1.42, encoded by Idh1. MetaNetX MNXR105341.
- Isocitric Acid [mitochondrion] + NAD+ [mitochondrion] + 0.054722 prot_A0A0U1RP68 [cytoplasm] => Oxalosuccinate [mitochondrion] + H+ [mitochondrion] + NADH [mitochondrion]. EC:1.1.1.42, encoded by Idh2. MetaNetX MNXR105341.
- Isocitric Acid [mitochondrion] + 0.0457541 prot_A0A2R8VHM8 [cytoplasm] => Cis-Aconitate [mitochondrion] + H2O [mitochondrion]. Isocitrate hydro-lyase Citrate cycle (TCA cycle) / Glyoxylate and dicarboxylate metabolism EC:4.2.1.3, encoded by Aco2. MetaNetX MNXR105342.
- Isocitric Acid [mitochondrion] + 5.14287 prot_P28271 [cytoplasm] => Cis-Aconitate [mitochondrion] + H2O [mitochondrion]. Isocitrate hydro-lyase Citrate cycle (TCA cycle) / Glyoxylate and dicarboxylate metabolism EC:4.2.1.3, encoded by Aco1. MetaNetX MNXR105342.
- Isocitric Acid [peroxisome] + NADP+ [peroxisome] + 0.23301 prot_A0A087WNN7 [cytoplasm] => Oxalosuccinate [peroxisome] + H+ [peroxisome] + NADPH [peroxisome]. Isocitrate:NADP+ oxidoreductase (decarboxylating) Citrate cycle (TCA cycle) EC:1.1.1.42, encoded by Idh1. Rhea 25588, 25589; KEGG R01899; MetaNetX MNXR105340.
- Oxalosuccinate [peroxisome] + H+ [peroxisome] + NADPH [peroxisome] + 0.0577693 prot_A0A087WNN7 [cytoplasm] => Isocitric Acid [peroxisome] + NADP+ [peroxisome]. Isocitrate:NADP+ oxidoreductase (decarboxylating) Citrate cycle (TCA cycle) EC:1.1.1.42 (reversible), encoded by Idh1. Rhea 25588, 25589; KEGG R01899; MetaNetX MNXR105340.
- Isocitric Acid [peroxisome] + NADP+ [peroxisome] + 0.054722 prot_A0A0U1RP68 [cytoplasm] => Oxalosuccinate [peroxisome] + H+ [peroxisome] + NADPH [peroxisome]. Isocitrate:NADP+ oxidoreductase (decarboxylating) Citrate cycle (TCA cycle) EC:1.1.1.42, encoded by Idh2. Rhea 25588, 25589; KEGG R01899; MetaNetX MNXR105340.
- Oxalosuccinate [peroxisome] + H+ [peroxisome] + NADPH [peroxisome] + 0.054722 prot_A0A0U1RP68 [cytoplasm] => Isocitric Acid [peroxisome] + NADP+ [peroxisome]. Isocitrate:NADP+ oxidoreductase (decarboxylating) Citrate cycle (TCA cycle) EC:1.1.1.42 (reversible), encoded by Idh2. Rhea 25588, 25589; KEGG R01899; MetaNetX MNXR105340.
- 4-Aminobutanoate + ATP + L-Histidine + 22.0896 prot_A0A494BBH6 => Homocarnosine + AMP + 2 H+ + Diphosphate in the cytoplasm. L-Histidine:4-Aminobutanoate Ligase (AMP-Forming), encoded by Carns1.
- Homocarnosine + H2O + H+ + 0.912804 prot_standard => 4-Aminobutanoate + L-Histidine in the cytoplasm. Alpha-Aminobutyryl Histidine Hydrolase, no gene assigned.
- Gentisate Aldehyde + H2O + NAD+ + 0.912804 prot_standard => 2,5-Dihydroxybenzoate + 2 H+ + NADH in the cytoplasm. Gentisate aldehyde:NAD+ oxidoreductase Tyrosine metabolism EC:1.2.1.29 (EC 1.2.3.1), no gene assigned. KEGG R02655; MetaNetX MNXR105348.
- 2,5-Dihydroxybenzoate + 2 H+ + NADH + 0.912804 prot_standard => Gentisate Aldehyde + H2O + NAD+ in the cytoplasm. Gentisate aldehyde:NAD+ oxidoreductase Tyrosine metabolism EC:1.2.1.29 (reversible) (EC 1.2.3.1), no gene assigned. KEGG R02655; MetaNetX MNXR105348.
- 4-Nitrophenyl-Phosphate [extracellular] + H2O [extracellular] + 0.00709506 prot_B7XGA6 [cytoplasm] => 4-Nitrophenolate [extracellular] + Orthophosphate [extracellular]. 4-Nitrophenyl phosphate phosphohydrolase gamma-Hexachlorocyclohexane degradation EC:3.1.3.2 EC:3.1.3.41 EC:3.1.3.1, encoded by Alpl. MetaNetX MNXR105353.
- 4-Nitrophenolate [extracellular] + Orthophosphate [extracellular] + 0.00709506 prot_B7XGA6 [cytoplasm] => 4-Nitrophenyl-Phosphate [extracellular] + H2O [extracellular]. 4-Nitrophenyl phosphate phosphohydrolase gamma-Hexachlorocyclohexane degradation EC:3.1.3.2 EC:3.1.3.41 EC:3.1.3.1 (reversible), encoded by Alpl. MetaNetX MNXR105353.
- D-Tagatofuranose 6-Phosphate + Cytidine-5'-Triphosphate + 0.126459 prot_P12382 => D-Tagatofuranose 1,6-Bisphosphate + Cytidine-5'-DIphosphate + H+ in the cytoplasm. CTP:D-Tagatose 6-phosphate 1-phosphotransferase Galactose metabolism EC:2.7.1.11, encoded by Pfkl. MetaNetX MNXR105355.
- D-Tagatofuranose 1,6-Bisphosphate + Cytidine-5'-DIphosphate + H+ + 0.126459 prot_P12382 => D-Tagatofuranose 6-Phosphate + Cytidine-5'-Triphosphate in the cytoplasm. CTP:D-Tagatose 6-phosphate 1-phosphotransferase Galactose metabolism EC:2.7.1.11 (reversible), encoded by Pfkl. MetaNetX MNXR105355.
- D-Tagatofuranose 6-Phosphate + Iinosine-5'-Triphosphate + 0.126459 prot_P12382 => D-Tagatofuranose 1,6-Bisphosphate + H+ + Inosine-5'-Diphosphate in the cytoplasm. ITP:D-Tagatose 6-phosphate 1-phosphotransferase Galactose metabolism EC:2.7.1.11, encoded by Pfkl. MetaNetX MNXR105356.
- D-Tagatofuranose 1,6-Bisphosphate + H+ + Inosine-5'-Diphosphate + 0.126459 prot_P12382 => D-Tagatofuranose 6-Phosphate + Iinosine-5'-Triphosphate in the cytoplasm. ITP:D-Tagatose 6-phosphate 1-phosphotransferase Galactose metabolism EC:2.7.1.11 (reversible), encoded by Pfkl. MetaNetX MNXR105356.
- 2-Methyl-3-Oxopropanoate + H2O + NAD+ + 5.12172 prot_B1ATI0 => Methylmalonate + 2 H+ + NADH in the cytoplasm. (S)-Methylmalonate semialdehyde:NAD+ oxidoreductase Valine, leucine and isoleucine degradation EC:1.2.1.3, encoded by Aldh3a2. MetaNetX MNXR105358.
- Methylmalonate + 2 H+ + NADH + 1159.57 prot_B1ATI0 => 2-Methyl-3-Oxopropanoate + H2O + NAD+ in the cytoplasm. (S)-Methylmalonate semialdehyde:NAD+ oxidoreductase Valine, leucine and isoleucine degradation EC:1.2.1.3 (reversible), encoded by Aldh3a2. MetaNetX MNXR105358.
- 2-Methyl-3-Oxopropanoate + H2O + NAD+ + 0.223668 prot_A0A0G2JF60 => Methylmalonate + 2 H+ + NADH in the cytoplasm. (S)-Methylmalonate semialdehyde:NAD+ oxidoreductase Valine, leucine and isoleucine degradation EC:1.2.1.3, encoded by Aldh2. MetaNetX MNXR105358.
- Methylmalonate + 2 H+ + NADH + 40.5869 prot_A0A0G2JF60 => 2-Methyl-3-Oxopropanoate + H2O + NAD+ in the cytoplasm. (S)-Methylmalonate semialdehyde:NAD+ oxidoreductase Valine, leucine and isoleucine degradation EC:1.2.1.3 (reversible), encoded by Aldh2. MetaNetX MNXR105358.
- 2-Methyl-3-Oxopropanoate + H2O + NAD+ + 0.236844 prot_Q9CZS1 => Methylmalonate + 2 H+ + NADH in the cytoplasm. (S)-Methylmalonate semialdehyde:NAD+ oxidoreductase Valine, leucine and isoleucine degradation EC:1.2.1.3, encoded by Aldh1b1. MetaNetX MNXR105358.
- Methylmalonate + 2 H+ + NADH + 0.236844 prot_Q9CZS1 => 2-Methyl-3-Oxopropanoate + H2O + NAD+ in the cytoplasm. (S)-Methylmalonate semialdehyde:NAD+ oxidoreductase Valine, leucine and isoleucine degradation EC:1.2.1.3 (reversible), encoded by Aldh1b1. MetaNetX MNXR105358.
- 2-Methyl-3-Oxopropanoate + H2O + NAD+ + 0.2203 prot_A7VL18 => Methylmalonate + 2 H+ + NADH in the cytoplasm. (S)-Methylmalonate semialdehyde:NAD+ oxidoreductase Valine, leucine and isoleucine degradation EC:1.2.1.3, encoded by Aldh9a1. MetaNetX MNXR105358.
- Methylmalonate + 2 H+ + NADH + 0.2203 prot_A7VL18 => 2-Methyl-3-Oxopropanoate + H2O + NAD+ in the cytoplasm. (S)-Methylmalonate semialdehyde:NAD+ oxidoreductase Valine, leucine and isoleucine degradation EC:1.2.1.3 (reversible), encoded by Aldh9a1. MetaNetX MNXR105358.
- 2-Methyl-3-Oxopropanoate + H2O + NAD+ + 0.0135648 prot_E9Q1G1 => Methylmalonate + 2 H+ + NADH in the cytoplasm. (S)-Methylmalonate semialdehyde:NAD+ oxidoreductase Valine, leucine and isoleucine degradation EC:1.2.1.3, encoded by Aldh7a1. MetaNetX MNXR105358.
- Methylmalonate + 2 H+ + NADH + 0.0135648 prot_E9Q1G1 => 2-Methyl-3-Oxopropanoate + H2O + NAD+ in the cytoplasm. (S)-Methylmalonate semialdehyde:NAD+ oxidoreductase Valine, leucine and isoleucine degradation EC:1.2.1.3 (reversible), encoded by Aldh7a1. MetaNetX MNXR105358.
- 7,8-Dihydroneopterin 3-Triphosphate [extracellular] + 3 H2O [extracellular] + 0.00709506 prot_B7XGA6 [cytoplasm] => Dihydroneopterin [extracellular] + 2 H+ [extracellular] + 3 Orthophosphate [extracellular]. 2-Amino-4-hydroxy-6-(erythro-1,2,3-trihydroxypropyl) dihydropteridine triphosphate phosphohydrolase (alkaline optimum) Folate biosynthesis EC:3.1.3.1, encoded by Alpl. KEGG R04620; MetaNetX MNXR139295.
- Dihydroneopterin [extracellular] + 2 H+ [extracellular] + 3 Orthophosphate [extracellular] + 0.00709506 prot_B7XGA6 [cytoplasm] => 7,8-Dihydroneopterin 3-Triphosphate [extracellular] + 3 H2O [extracellular]. 2-Amino-4-hydroxy-6-(erythro-1,2,3-trihydroxypropyl) dihydropteridine triphosphate phosphohydrolase (alkaline optimum) Folate biosynthesis EC:3.1.3.1 (reversible), encoded by Alpl. KEGG R04620; MetaNetX MNXR139295.
- 3,4-Dihydroxymandelaldehyde [mitochondrion] + H2O [mitochondrion] + NAD+ [mitochondrion] + 2.49949 prot_Q3TX25 [cytoplasm] => 3,4-Dihydroxymandelate [mitochondrion] + 2 H+ [mitochondrion] + NADH [mitochondrion]. 3,4-Dihydroxymandelaldehyde:NAD+ oxidoreductase Tyrosine metabolism EC:1.2.1.5, encoded by Aldh3b1. MetaNetX MNXR94840.
- 3,4-Dihydroxymandelate [mitochondrion] + 2 H+ [mitochondrion] + NADH [mitochondrion] + 17.7466 prot_Q3TX25 [cytoplasm] => 3,4-Dihydroxymandelaldehyde [mitochondrion] + H2O [mitochondrion] + NAD+ [mitochondrion]. 3,4-Dihydroxymandelaldehyde:NAD+ oxidoreductase Tyrosine metabolism EC:1.2.1.5 (reversible), encoded by Aldh3b1. MetaNetX MNXR94840.
- 3,4-Dihydroxymandelaldehyde [mitochondrion] + H2O [mitochondrion] + NAD+ [mitochondrion] + 1.4112 prot_B7ZN13 [cytoplasm] => 3,4-Dihydroxymandelate [mitochondrion] + 2 H+ [mitochondrion] + NADH [mitochondrion]. 3,4-Dihydroxymandelaldehyde:NAD+ oxidoreductase Tyrosine metabolism EC:1.2.1.5, encoded by Aldh3a1. MetaNetX MNXR94840.
- 3,4-Dihydroxymandelate [mitochondrion] + 2 H+ [mitochondrion] + NADH [mitochondrion] + 7.82703 prot_B7ZN13 [cytoplasm] => 3,4-Dihydroxymandelaldehyde [mitochondrion] + H2O [mitochondrion] + NAD+ [mitochondrion]. 3,4-Dihydroxymandelaldehyde:NAD+ oxidoreductase Tyrosine metabolism EC:1.2.1.5 (reversible), encoded by Aldh3a1. MetaNetX MNXR94840.
- 3,4-Dihydroxymandelaldehyde [mitochondrion] + H2O [mitochondrion] + NAD+ [mitochondrion] + 0.630674 prot_A0A087WS45 [cytoplasm] => 3,4-Dihydroxymandelate [mitochondrion] + 2 H+ [mitochondrion] + NADH [mitochondrion]. 3,4-Dihydroxymandelaldehyde:NAD+ oxidoreductase Tyrosine metabolism EC:1.2.1.5, encoded by Aldh3b3. MetaNetX MNXR94840.
- 3,4-Dihydroxymandelate [mitochondrion] + 2 H+ [mitochondrion] + NADH [mitochondrion] + 93.3636 prot_A0A087WS45 [cytoplasm] => 3,4-Dihydroxymandelaldehyde [mitochondrion] + H2O [mitochondrion] + NAD+ [mitochondrion]. 3,4-Dihydroxymandelaldehyde:NAD+ oxidoreductase Tyrosine metabolism EC:1.2.1.5 (reversible), encoded by Aldh3b3. MetaNetX MNXR94840.
- 3,4-Dihydroxymandelaldehyde [mitochondrion] + H2O [mitochondrion] + NAD+ [mitochondrion] + 0.218037 prot_E9Q3E1 [cytoplasm] => 3,4-Dihydroxymandelate [mitochondrion] + 2 H+ [mitochondrion] + NADH [mitochondrion]. 3,4-Dihydroxymandelaldehyde:NAD+ oxidoreductase Tyrosine metabolism EC:1.2.1.5, encoded by Aldh3b2. MetaNetX MNXR94840.
- 3,4-Dihydroxymandelate [mitochondrion] + 2 H+ [mitochondrion] + NADH [mitochondrion] + 0.218037 prot_E9Q3E1 [cytoplasm] => 3,4-Dihydroxymandelaldehyde [mitochondrion] + H2O [mitochondrion] + NAD+ [mitochondrion]. 3,4-Dihydroxymandelaldehyde:NAD+ oxidoreductase Tyrosine metabolism EC:1.2.1.5 (reversible), encoded by Aldh3b2. MetaNetX MNXR94840.
- 3,4-Dihydroxymandelaldehyde [mitochondrion] + H2O [mitochondrion] + NAD+ [mitochondrion] + 3.24983 prot_Q3UIA4 [cytoplasm] => 3,4-Dihydroxymandelate [mitochondrion] + 2 H+ [mitochondrion] + NADH [mitochondrion]. 3,4-Dihydroxymandelaldehyde:NAD+ oxidoreductase Tyrosine metabolism EC:1.2.1.5, encoded by Aldh1a3. MetaNetX MNXR94840.
- 3,4-Dihydroxymandelate [mitochondrion] + 2 H+ [mitochondrion] + NADH [mitochondrion] + 3.24983 prot_Q3UIA4 [cytoplasm] => 3,4-Dihydroxymandelaldehyde [mitochondrion] + H2O [mitochondrion] + NAD+ [mitochondrion]. 3,4-Dihydroxymandelaldehyde:NAD+ oxidoreductase Tyrosine metabolism EC:1.2.1.5 (reversible), encoded by Aldh1a3. MetaNetX MNXR94840.
- 3,4-Dihydroxymandelaldehyde [mitochondrion] + H2O [mitochondrion] + NADP+ [mitochondrion] + 2.50354 prot_Q3TX25 [cytoplasm] => 3,4-Dihydroxymandelate [mitochondrion] + 2 H+ [mitochondrion] + NADPH [mitochondrion]. 3,4-Dihydroxymandelaldehyde:NADP+ oxidoreductase Tyrosine metabolism EC:1.2.1.5, encoded by Aldh3b1. MetaNetX MNXR94841.
- 3,4-Dihydroxymandelaldehyde [mitochondrion] + H2O [mitochondrion] + NADP+ [mitochondrion] + 1.75136 prot_B7ZN13 [cytoplasm] => 3,4-Dihydroxymandelate [mitochondrion] + 2 H+ [mitochondrion] + NADPH [mitochondrion]. 3,4-Dihydroxymandelaldehyde:NADP+ oxidoreductase Tyrosine metabolism EC:1.2.1.5, encoded by Aldh3a1. MetaNetX MNXR94841.
- 3,4-Dihydroxymandelaldehyde [mitochondrion] + H2O [mitochondrion] + NADP+ [mitochondrion] + 0.573932 prot_A0A087WS45 [cytoplasm] => 3,4-Dihydroxymandelate [mitochondrion] + 2 H+ [mitochondrion] + NADPH [mitochondrion]. 3,4-Dihydroxymandelaldehyde:NADP+ oxidoreductase Tyrosine metabolism EC:1.2.1.5, encoded by Aldh3b3. MetaNetX MNXR94841.
- 3,4-Dihydroxymandelaldehyde [mitochondrion] + H2O [mitochondrion] + NADP+ [mitochondrion] + 0.218037 prot_E9Q3E1 [cytoplasm] => 3,4-Dihydroxymandelate [mitochondrion] + 2 H+ [mitochondrion] + NADPH [mitochondrion]. 3,4-Dihydroxymandelaldehyde:NADP+ oxidoreductase Tyrosine metabolism EC:1.2.1.5, encoded by Aldh3b2. MetaNetX MNXR94841.
- 3,4-Dihydroxymandelaldehyde [mitochondrion] + H2O [mitochondrion] + NADP+ [mitochondrion] + 3.24983 prot_Q3UIA4 [cytoplasm] => 3,4-Dihydroxymandelate [mitochondrion] + 2 H+ [mitochondrion] + NADPH [mitochondrion]. 3,4-Dihydroxymandelaldehyde:NADP+ oxidoreductase Tyrosine metabolism EC:1.2.1.5, encoded by Aldh1a3. MetaNetX MNXR94841.
- (4-Hydroxy-3-Methoxyphenyl)Acetaldehyde [mitochondrion] + H2O [mitochondrion] + NAD+ [mitochondrion] + 1.03066 prot_Q3TX25 [cytoplasm] => 2 H+ [mitochondrion] + Homovanillate [mitochondrion] + NADH [mitochondrion]. 3-Methoxy-4-hydroxyphenylacetaldehyde:NAD+ oxidoreductase Tyrosine metabolism EC:1.2.1.5, encoded by Aldh3b1. MetaNetX MNXR94912.
- 2 H+ [mitochondrion] + Homovanillate [mitochondrion] + NADH [mitochondrion] + 0.177519 prot_Q3TX25 [cytoplasm] => (4-Hydroxy-3-Methoxyphenyl)Acetaldehyde [mitochondrion] + H2O [mitochondrion] + NAD+ [mitochondrion]. 3-Methoxy-4-hydroxyphenylacetaldehyde:NAD+ oxidoreductase Tyrosine metabolism EC:1.2.1.5 (reversible), encoded by Aldh3b1. MetaNetX MNXR94912.
- (4-Hydroxy-3-Methoxyphenyl)Acetaldehyde [mitochondrion] + H2O [mitochondrion] + NAD+ [mitochondrion] + 0.798117 prot_B7ZN13 [cytoplasm] => 2 H+ [mitochondrion] + Homovanillate [mitochondrion] + NADH [mitochondrion]. 3-Methoxy-4-hydroxyphenylacetaldehyde:NAD+ oxidoreductase Tyrosine metabolism EC:1.2.1.5, encoded by Aldh3a1. MetaNetX MNXR94912.
- 2 H+ [mitochondrion] + Homovanillate [mitochondrion] + NADH [mitochondrion] + 0.137517 prot_B7ZN13 [cytoplasm] => (4-Hydroxy-3-Methoxyphenyl)Acetaldehyde [mitochondrion] + H2O [mitochondrion] + NAD+ [mitochondrion]. 3-Methoxy-4-hydroxyphenylacetaldehyde:NAD+ oxidoreductase Tyrosine metabolism EC:1.2.1.5 (reversible), encoded by Aldh3a1. MetaNetX MNXR94912.
- (4-Hydroxy-3-Methoxyphenyl)Acetaldehyde [mitochondrion] + H2O [mitochondrion] + NAD+ [mitochondrion] + 0.288924 prot_A0A087WS45 [cytoplasm] => 2 H+ [mitochondrion] + Homovanillate [mitochondrion] + NADH [mitochondrion]. 3-Methoxy-4-hydroxyphenylacetaldehyde:NAD+ oxidoreductase Tyrosine metabolism EC:1.2.1.5, encoded by Aldh3b3. MetaNetX MNXR94912.
- 2 H+ [mitochondrion] + Homovanillate [mitochondrion] + NADH [mitochondrion] + 0.0492407 prot_A0A087WS45 [cytoplasm] => (4-Hydroxy-3-Methoxyphenyl)Acetaldehyde [mitochondrion] + H2O [mitochondrion] + NAD+ [mitochondrion]. 3-Methoxy-4-hydroxyphenylacetaldehyde:NAD+ oxidoreductase Tyrosine metabolism EC:1.2.1.5 (reversible), encoded by Aldh3b3. MetaNetX MNXR94912.
- (4-Hydroxy-3-Methoxyphenyl)Acetaldehyde [mitochondrion] + H2O [mitochondrion] + NAD+ [mitochondrion] + 0.218037 prot_E9Q3E1 [cytoplasm] => 2 H+ [mitochondrion] + Homovanillate [mitochondrion] + NADH [mitochondrion]. 3-Methoxy-4-hydroxyphenylacetaldehyde:NAD+ oxidoreductase Tyrosine metabolism EC:1.2.1.5, encoded by Aldh3b2. MetaNetX MNXR94912.
- 2 H+ [mitochondrion] + Homovanillate [mitochondrion] + NADH [mitochondrion] + 0.218037 prot_E9Q3E1 [cytoplasm] => (4-Hydroxy-3-Methoxyphenyl)Acetaldehyde [mitochondrion] + H2O [mitochondrion] + NAD+ [mitochondrion]. 3-Methoxy-4-hydroxyphenylacetaldehyde:NAD+ oxidoreductase Tyrosine metabolism EC:1.2.1.5 (reversible), encoded by Aldh3b2. MetaNetX MNXR94912.
- (4-Hydroxy-3-Methoxyphenyl)Acetaldehyde [mitochondrion] + H2O [mitochondrion] + NAD+ [mitochondrion] + 3.24983 prot_Q3UIA4 [cytoplasm] => 2 H+ [mitochondrion] + Homovanillate [mitochondrion] + NADH [mitochondrion]. 3-Methoxy-4-hydroxyphenylacetaldehyde:NAD+ oxidoreductase Tyrosine metabolism EC:1.2.1.5, encoded by Aldh1a3. MetaNetX MNXR94912.
- 2 H+ [mitochondrion] + Homovanillate [mitochondrion] + NADH [mitochondrion] + 3.24983 prot_Q3UIA4 [cytoplasm] => (4-Hydroxy-3-Methoxyphenyl)Acetaldehyde [mitochondrion] + H2O [mitochondrion] + NAD+ [mitochondrion]. 3-Methoxy-4-hydroxyphenylacetaldehyde:NAD+ oxidoreductase Tyrosine metabolism EC:1.2.1.5 (reversible), encoded by Aldh1a3. MetaNetX MNXR94912.
- (4-Hydroxy-3-Methoxyphenyl)Acetaldehyde [mitochondrion] + H2O [mitochondrion] + NADP+ [mitochondrion] + 1.03066 prot_Q3TX25 [cytoplasm] => 2 H+ [mitochondrion] + Homovanillate [mitochondrion] + NADPH [mitochondrion]. 3-Methoxy-4-hydroxyphenylacetaldehyde:NADP+ oxidoreductase Tyrosine metabolism EC:1.2.1.5, encoded by Aldh3b1. MetaNetX MNXR105380.
- (4-Hydroxy-3-Methoxyphenyl)Acetaldehyde [mitochondrion] + H2O [mitochondrion] + NADP+ [mitochondrion] + 0.798117 prot_B7ZN13 [cytoplasm] => 2 H+ [mitochondrion] + Homovanillate [mitochondrion] + NADPH [mitochondrion]. 3-Methoxy-4-hydroxyphenylacetaldehyde:NADP+ oxidoreductase Tyrosine metabolism EC:1.2.1.5, encoded by Aldh3a1. MetaNetX MNXR105380.
- (4-Hydroxy-3-Methoxyphenyl)Acetaldehyde [mitochondrion] + H2O [mitochondrion] + NADP+ [mitochondrion] + 0.288924 prot_A0A087WS45 [cytoplasm] => 2 H+ [mitochondrion] + Homovanillate [mitochondrion] + NADPH [mitochondrion]. 3-Methoxy-4-hydroxyphenylacetaldehyde:NADP+ oxidoreductase Tyrosine metabolism EC:1.2.1.5, encoded by Aldh3b3. MetaNetX MNXR105380.
- (4-Hydroxy-3-Methoxyphenyl)Acetaldehyde [mitochondrion] + H2O [mitochondrion] + NADP+ [mitochondrion] + 0.218037 prot_E9Q3E1 [cytoplasm] => 2 H+ [mitochondrion] + Homovanillate [mitochondrion] + NADPH [mitochondrion]. 3-Methoxy-4-hydroxyphenylacetaldehyde:NADP+ oxidoreductase Tyrosine metabolism EC:1.2.1.5, encoded by Aldh3b2. MetaNetX MNXR105380.
- (4-Hydroxy-3-Methoxyphenyl)Acetaldehyde [mitochondrion] + H2O [mitochondrion] + NADP+ [mitochondrion] + 3.24983 prot_Q3UIA4 [cytoplasm] => 2 H+ [mitochondrion] + Homovanillate [mitochondrion] + NADPH [mitochondrion]. 3-Methoxy-4-hydroxyphenylacetaldehyde:NADP+ oxidoreductase Tyrosine metabolism EC:1.2.1.5, encoded by Aldh1a3. MetaNetX MNXR105380.
- 3-Methoxy-4-Hydroxyphenylglycolaldehyde [mitochondrion] + H2O [mitochondrion] + NAD+ [mitochondrion] + 2.36553 prot_Q3TX25 [cytoplasm] => 3-Methoxy-4-Hydroxymandelate [mitochondrion] + 2 H+ [mitochondrion] + NADH [mitochondrion]. 3-Methoxy-4-hydroxyphenylglycolaldehyde:NAD+ oxidoreductase Tyrosine metabolism EC:1.2.1.5, encoded by Aldh3b1. MetaNetX MNXR94928.
- 3-Methoxy-4-Hydroxymandelate [mitochondrion] + 2 H+ [mitochondrion] + NADH [mitochondrion] + 2.6843 prot_Q3TX25 [cytoplasm] => 3-Methoxy-4-Hydroxyphenylglycolaldehyde [mitochondrion] + H2O [mitochondrion] + NAD+ [mitochondrion]. 3-Methoxy-4-hydroxyphenylglycolaldehyde:NAD+ oxidoreductase Tyrosine metabolism EC:1.2.1.5 (reversible), encoded by Aldh3b1. MetaNetX MNXR94928.
- 3-Methoxy-4-Hydroxyphenylglycolaldehyde [mitochondrion] + H2O [mitochondrion] + NAD+ [mitochondrion] + 1.35126 prot_B7ZN13 [cytoplasm] => 3-Methoxy-4-Hydroxymandelate [mitochondrion] + 2 H+ [mitochondrion] + NADH [mitochondrion]. 3-Methoxy-4-hydroxyphenylglycolaldehyde:NAD+ oxidoreductase Tyrosine metabolism EC:1.2.1.5, encoded by Aldh3a1. MetaNetX MNXR94928.
- 3-Methoxy-4-Hydroxymandelate [mitochondrion] + 2 H+ [mitochondrion] + NADH [mitochondrion] + 1.27823 prot_B7ZN13 [cytoplasm] => 3-Methoxy-4-Hydroxyphenylglycolaldehyde [mitochondrion] + H2O [mitochondrion] + NAD+ [mitochondrion]. 3-Methoxy-4-hydroxyphenylglycolaldehyde:NAD+ oxidoreductase Tyrosine metabolism EC:1.2.1.5 (reversible), encoded by Aldh3a1. MetaNetX MNXR94928.
- 3-Methoxy-4-Hydroxyphenylglycolaldehyde [mitochondrion] + H2O [mitochondrion] + NAD+ [mitochondrion] + 0.630674 prot_A0A087WS45 [cytoplasm] => 3-Methoxy-4-Hydroxymandelate [mitochondrion] + 2 H+ [mitochondrion] + NADH [mitochondrion]. 3-Methoxy-4-hydroxyphenylglycolaldehyde:NAD+ oxidoreductase Tyrosine metabolism EC:1.2.1.5, encoded by Aldh3b3. MetaNetX MNXR94928.
- 3-Methoxy-4-Hydroxymandelate [mitochondrion] + 2 H+ [mitochondrion] + NADH [mitochondrion] + 5.47446 prot_A0A087WS45 [cytoplasm] => 3-Methoxy-4-Hydroxyphenylglycolaldehyde [mitochondrion] + H2O [mitochondrion] + NAD+ [mitochondrion]. 3-Methoxy-4-hydroxyphenylglycolaldehyde:NAD+ oxidoreductase Tyrosine metabolism EC:1.2.1.5 (reversible), encoded by Aldh3b3. MetaNetX MNXR94928.
- 3-Methoxy-4-Hydroxyphenylglycolaldehyde [mitochondrion] + H2O [mitochondrion] + NAD+ [mitochondrion] + 0.218037 prot_E9Q3E1 [cytoplasm] => 3-Methoxy-4-Hydroxymandelate [mitochondrion] + 2 H+ [mitochondrion] + NADH [mitochondrion]. 3-Methoxy-4-hydroxyphenylglycolaldehyde:NAD+ oxidoreductase Tyrosine metabolism EC:1.2.1.5, encoded by Aldh3b2. MetaNetX MNXR94928.
- 3-Methoxy-4-Hydroxymandelate [mitochondrion] + 2 H+ [mitochondrion] + NADH [mitochondrion] + 0.218037 prot_E9Q3E1 [cytoplasm] => 3-Methoxy-4-Hydroxyphenylglycolaldehyde [mitochondrion] + H2O [mitochondrion] + NAD+ [mitochondrion]. 3-Methoxy-4-hydroxyphenylglycolaldehyde:NAD+ oxidoreductase Tyrosine metabolism EC:1.2.1.5 (reversible), encoded by Aldh3b2. MetaNetX MNXR94928.
- 3-Methoxy-4-Hydroxyphenylglycolaldehyde [mitochondrion] + H2O [mitochondrion] + NAD+ [mitochondrion] + 3.24983 prot_Q3UIA4 [cytoplasm] => 3-Methoxy-4-Hydroxymandelate [mitochondrion] + 2 H+ [mitochondrion] + NADH [mitochondrion]. 3-Methoxy-4-hydroxyphenylglycolaldehyde:NAD+ oxidoreductase Tyrosine metabolism EC:1.2.1.5, encoded by Aldh1a3. MetaNetX MNXR94928.
- 3-Methoxy-4-Hydroxymandelate [mitochondrion] + 2 H+ [mitochondrion] + NADH [mitochondrion] + 3.24983 prot_Q3UIA4 [cytoplasm] => 3-Methoxy-4-Hydroxyphenylglycolaldehyde [mitochondrion] + H2O [mitochondrion] + NAD+ [mitochondrion]. 3-Methoxy-4-hydroxyphenylglycolaldehyde:NAD+ oxidoreductase Tyrosine metabolism EC:1.2.1.5 (reversible), encoded by Aldh1a3. MetaNetX MNXR94928.
- 3-Methoxy-4-Hydroxyphenylglycolaldehyde [mitochondrion] + H2O [mitochondrion] + NADP+ [mitochondrion] + 2.36553 prot_Q3TX25 [cytoplasm] => 3-Methoxy-4-Hydroxymandelate [mitochondrion] + 2 H+ [mitochondrion] + NADPH [mitochondrion]. 3-Methoxy-4-hydroxyphenylglycolaldehyde:NADP+ oxidoreductase Tyrosine metabolism EC:1.2.1.5, encoded by Aldh3b1. MetaNetX MNXR94929.
- 3-Methoxy-4-Hydroxyphenylglycolaldehyde [mitochondrion] + H2O [mitochondrion] + NADP+ [mitochondrion] + 1.35126 prot_B7ZN13 [cytoplasm] => 3-Methoxy-4-Hydroxymandelate [mitochondrion] + 2 H+ [mitochondrion] + NADPH [mitochondrion]. 3-Methoxy-4-hydroxyphenylglycolaldehyde:NADP+ oxidoreductase Tyrosine metabolism EC:1.2.1.5, encoded by Aldh3a1. MetaNetX MNXR94929.
- 3-Methoxy-4-Hydroxyphenylglycolaldehyde [mitochondrion] + H2O [mitochondrion] + NADP+ [mitochondrion] + 0.573932 prot_A0A087WS45 [cytoplasm] => 3-Methoxy-4-Hydroxymandelate [mitochondrion] + 2 H+ [mitochondrion] + NADPH [mitochondrion]. 3-Methoxy-4-hydroxyphenylglycolaldehyde:NADP+ oxidoreductase Tyrosine metabolism EC:1.2.1.5, encoded by Aldh3b3. MetaNetX MNXR94929.
- 3-Methoxy-4-Hydroxyphenylglycolaldehyde [mitochondrion] + H2O [mitochondrion] + NADP+ [mitochondrion] + 0.218037 prot_E9Q3E1 [cytoplasm] => 3-Methoxy-4-Hydroxymandelate [mitochondrion] + 2 H+ [mitochondrion] + NADPH [mitochondrion]. 3-Methoxy-4-hydroxyphenylglycolaldehyde:NADP+ oxidoreductase Tyrosine metabolism EC:1.2.1.5, encoded by Aldh3b2. MetaNetX MNXR94929.
- 3-Methoxy-4-Hydroxyphenylglycolaldehyde [mitochondrion] + H2O [mitochondrion] + NADP+ [mitochondrion] + 3.24983 prot_Q3UIA4 [cytoplasm] => 3-Methoxy-4-Hydroxymandelate [mitochondrion] + 2 H+ [mitochondrion] + NADPH [mitochondrion]. 3-Methoxy-4-hydroxyphenylglycolaldehyde:NADP+ oxidoreductase Tyrosine metabolism EC:1.2.1.5, encoded by Aldh1a3. MetaNetX MNXR94929.
- Uroporphyrinogeni [extracellular] + 4 H+ [extracellular] + 0.389885 prot_A0A0A0MQG7 [cytoplasm] => 4 CO2 [extracellular] + Coproporphyrinogen I [extracellular]. Uroporphyrinogen I carboxy-lyase Porphyrin and chlorophyll metabolism EC:4.1.1.37, encoded by Urod. MetaNetX MNXR105381.
- 4 CO2 [extracellular] + Coproporphyrinogen I [extracellular] + 384.87 prot_A0A0A0MQG7 [cytoplasm] => Uroporphyrinogeni [extracellular] + 4 H+ [extracellular]. Uroporphyrinogen I carboxy-lyase Porphyrin and chlorophyll metabolism EC:4.1.1.37 (reversible), encoded by Urod. MetaNetX MNXR105381.
- 3-Keto-4-Methylzymosterol [endoplasmic_reticulum] + H+ [endoplasmic_reticulum] + NADPH [endoplasmic_reticulum] + 2.46806 prot_O88736 [cytoplasm] => 4Alpha-Methylzymosterol [endoplasmic_reticulum] + NADP+ [endoplasmic_reticulum]. Hydroxysteroid (17-Beta) Dehydrogenase 7, encoded by Hsd17b7.
- 4Alpha-Methylzymosterol [endoplasmic_reticulum] + NADP+ [endoplasmic_reticulum] + 2.46806 prot_O88736 [cytoplasm] => 3-Keto-4-Methylzymosterol [endoplasmic_reticulum] + H+ [endoplasmic_reticulum] + NADPH [endoplasmic_reticulum]. Hydroxysteroid (17-Beta) Dehydrogenase 7 (reversible), encoded by Hsd17b7.
- Cholesterol [endoplasmic_reticulum] + Palmitoyl Coenzyme A (N-C16:0 Coenzyme A) [endoplasmic_reticulum] + 106522 prot_Q06EZ3 [cytoplasm] => Cholest-5-En-3Beta-Yl Hexadecanoate [endoplasmic_reticulum] + CoA [endoplasmic_reticulum]. EC:2.3.1.26, encoded by Soat1. MetaNetX MNXR105438.
- Cholest-5-En-3Beta-Yl Hexadecanoate [endoplasmic_reticulum] + H2O [endoplasmic_reticulum] + 10.6669 prot_Q3TEL5 [cytoplasm] => Cholesterol [endoplasmic_reticulum] + H+ [endoplasmic_reticulum] + Hexadecanoate (N-C16:0) [endoplasmic_reticulum]. EC:3.1.1.13, encoded by Lipa. MetaNetX MNXR105445.
- Cholesterol [endoplasmic_reticulum] + Palmitoyl Coenzyme A (N-C16:0 Coenzyme A) [endoplasmic_reticulum] + 53587.4 prot_F6SMH4 [cytoplasm] => Cholest-5-En-3Beta-Yl Hexadecanoate [endoplasmic_reticulum] + CoA [endoplasmic_reticulum]. EC:2.3.1.26, encoded by Soat2. MetaNetX MNXR105438.
- Cholest-5-En-3Beta-Yl Hexadecanoate [endoplasmic_reticulum] + H2O [endoplasmic_reticulum] + 0.00421911 prot_Q64285 [cytoplasm] => Cholesterol [endoplasmic_reticulum] + H+ [endoplasmic_reticulum] + Hexadecanoate (N-C16:0) [endoplasmic_reticulum]. EC:3.1.1.13, encoded by Cel. MetaNetX MNXR105445.
- Cholesterol [endoplasmic_reticulum] + Trans-Hexadec-2-Enoyl Coenzyme A [endoplasmic_reticulum] + 106522 prot_Q06EZ3 [cytoplasm] => Cholest-5-En-3Beta-Yl (9Z-Hexadecenoate) [endoplasmic_reticulum] + CoA [endoplasmic_reticulum]. EC:2.3.1.26, encoded by Soat1. MetaNetX MNXR105439.
- Cholest-5-En-3Beta-Yl (9Z-Hexadecenoate) [endoplasmic_reticulum] + H2O [endoplasmic_reticulum] + 4.44242 prot_Q3TEL5 [cytoplasm] => Cholesterol [endoplasmic_reticulum] + H+ [endoplasmic_reticulum] + Hexadecenoate (N-C16:1) [endoplasmic_reticulum]. EC:3.1.1.13, encoded by Lipa. MetaNetX MNXR105446.
- Cholesterol [endoplasmic_reticulum] + Trans-Hexadec-2-Enoyl Coenzyme A [endoplasmic_reticulum] + 53587.4 prot_F6SMH4 [cytoplasm] => Cholest-5-En-3Beta-Yl (9Z-Hexadecenoate) [endoplasmic_reticulum] + CoA [endoplasmic_reticulum]. EC:2.3.1.26, encoded by Soat2. MetaNetX MNXR105439.
- Cholest-5-En-3Beta-Yl (9Z-Hexadecenoate) [endoplasmic_reticulum] + H2O [endoplasmic_reticulum] + 0.00421911 prot_Q64285 [cytoplasm] => Cholesterol [endoplasmic_reticulum] + H+ [endoplasmic_reticulum] + Hexadecenoate (N-C16:1) [endoplasmic_reticulum]. EC:3.1.1.13, encoded by Cel. MetaNetX MNXR105446.
- Cholesterol [endoplasmic_reticulum] + 106522 prot_Q06EZ3 [cytoplasm] + Stearoyl Coenzyme A (N-C18:0 Coenzyme A) [endoplasmic_reticulum] => Cholest-5-En-3Beta-Yl Octadecanoate [endoplasmic_reticulum] + CoA [endoplasmic_reticulum]. Sterol O-Acyltransferase, encoded by Soat1.
- Cholest-5-En-3Beta-Yl Octadecanoate [endoplasmic_reticulum] + H2O [endoplasmic_reticulum] + 11.3632 prot_Q3TEL5 [cytoplasm] => Cholesterol [endoplasmic_reticulum] + H+ [endoplasmic_reticulum] + Octadecanoate (N-C18:0) [endoplasmic_reticulum]. Sterol Esterase, encoded by Lipa.
- Cholesterol [endoplasmic_reticulum] + 53587.4 prot_F6SMH4 [cytoplasm] + Stearoyl Coenzyme A (N-C18:0 Coenzyme A) [endoplasmic_reticulum] => Cholest-5-En-3Beta-Yl Octadecanoate [endoplasmic_reticulum] + CoA [endoplasmic_reticulum]. Sterol O-Acyltransferase, encoded by Soat2.
- Cholest-5-En-3Beta-Yl Octadecanoate [endoplasmic_reticulum] + H2O [endoplasmic_reticulum] + 0.00421911 prot_Q64285 [cytoplasm] => Cholesterol [endoplasmic_reticulum] + H+ [endoplasmic_reticulum] + Octadecanoate (N-C18:0) [endoplasmic_reticulum]. Sterol Esterase, encoded by Cel.
- Cholesterol [endoplasmic_reticulum] + Octadecenoyl Coenzyme A (N-C18:1 Coenzyme A) [endoplasmic_reticulum] + 106522 prot_Q06EZ3 [cytoplasm] => Cholest-5-En-3B-Yl (9Z-Octadecenoate) [endoplasmic_reticulum] + CoA [endoplasmic_reticulum]. EC:2.3.1.26, encoded by Soat1. MetaNetX MNXR105440.
- Cholest-5-En-3B-Yl (9Z-Octadecenoate) [endoplasmic_reticulum] + H2O [endoplasmic_reticulum] + 4.8463 prot_Q3TEL5 [cytoplasm] => Cholesterol [endoplasmic_reticulum] + H+ [endoplasmic_reticulum] + Octadecenoate (N-C18:1) [endoplasmic_reticulum]. EC:3.1.1.13, encoded by Lipa. MetaNetX MNXR105447.
- Cholesterol [endoplasmic_reticulum] + Octadecenoyl Coenzyme A (N-C18:1 Coenzyme A) [endoplasmic_reticulum] + 53587.4 prot_F6SMH4 [cytoplasm] => Cholest-5-En-3B-Yl (9Z-Octadecenoate) [endoplasmic_reticulum] + CoA [endoplasmic_reticulum]. EC:2.3.1.26, encoded by Soat2. MetaNetX MNXR105440.
- Cholest-5-En-3B-Yl (9Z-Octadecenoate) [endoplasmic_reticulum] + H2O [endoplasmic_reticulum] + 0.00421911 prot_Q64285 [cytoplasm] => Cholesterol [endoplasmic_reticulum] + H+ [endoplasmic_reticulum] + Octadecenoate (N-C18:1) [endoplasmic_reticulum]. EC:3.1.1.13, encoded by Cel. MetaNetX MNXR105447.
- Cholesterol [endoplasmic_reticulum] + Linoleic Coenzyme A [endoplasmic_reticulum] + 106522 prot_Q06EZ3 [cytoplasm] => Cholest-5-En-3Beta-Yl (9Z,12Z-Octadecadienoate) [endoplasmic_reticulum] + CoA [endoplasmic_reticulum]. EC:2.3.1.26, encoded by Soat1. MetaNetX MNXR105441.
- Cholest-5-En-3Beta-Yl (9Z,12Z-Octadecadienoate) [endoplasmic_reticulum] + H2O [endoplasmic_reticulum] + 3.49383 prot_Q3TEL5 [cytoplasm] => Cholesterol [endoplasmic_reticulum] + H+ [endoplasmic_reticulum] + Linoleate [endoplasmic_reticulum]. EC:3.1.1.13, encoded by Lipa. MetaNetX MNXR105448.
- Cholesterol [endoplasmic_reticulum] + Linoleic Coenzyme A [endoplasmic_reticulum] + 53587.4 prot_F6SMH4 [cytoplasm] => Cholest-5-En-3Beta-Yl (9Z,12Z-Octadecadienoate) [endoplasmic_reticulum] + CoA [endoplasmic_reticulum]. EC:2.3.1.26, encoded by Soat2. MetaNetX MNXR105441.
- Cholest-5-En-3Beta-Yl (9Z,12Z-Octadecadienoate) [endoplasmic_reticulum] + H2O [endoplasmic_reticulum] + 0.00421911 prot_Q64285 [cytoplasm] => Cholesterol [endoplasmic_reticulum] + H+ [endoplasmic_reticulum] + Linoleate [endoplasmic_reticulum]. EC:3.1.1.13, encoded by Cel. MetaNetX MNXR105448.
- Cholesterol [endoplasmic_reticulum] + Gamma-Linolenoyl Coenzyme A [endoplasmic_reticulum] + 106522 prot_Q06EZ3 [cytoplasm] => Cholest-5-En-3Beta-Yl (9Z,12Z,15Z-Octadecatrienoate) [endoplasmic_reticulum] + CoA [endoplasmic_reticulum]. EC:2.3.1.26, encoded by Soat1. MetaNetX MNXR105442.
- Cholest-5-En-3Beta-Yl (9Z,12Z,15Z-Octadecatrienoate) [endoplasmic_reticulum] + H2O [endoplasmic_reticulum] + 3.52426 prot_Q3TEL5 [cytoplasm] => Cholesterol [endoplasmic_reticulum] + H+ [endoplasmic_reticulum] + Alpha-Linolenate [endoplasmic_reticulum]. EC:3.1.1.13, encoded by Lipa. MetaNetX MNXR105449.
- Cholesterol [endoplasmic_reticulum] + Gamma-Linolenoyl Coenzyme A [endoplasmic_reticulum] + 53587.4 prot_F6SMH4 [cytoplasm] => Cholest-5-En-3Beta-Yl (9Z,12Z,15Z-Octadecatrienoate) [endoplasmic_reticulum] + CoA [endoplasmic_reticulum]. EC:2.3.1.26, encoded by Soat2. MetaNetX MNXR105442.
- Cholest-5-En-3Beta-Yl (9Z,12Z,15Z-Octadecatrienoate) [endoplasmic_reticulum] + H2O [endoplasmic_reticulum] + 0.00421911 prot_Q64285 [cytoplasm] => Cholesterol [endoplasmic_reticulum] + H+ [endoplasmic_reticulum] + Alpha-Linolenate [endoplasmic_reticulum]. EC:3.1.1.13, encoded by Cel. MetaNetX MNXR105449.
- Cholesterol [endoplasmic_reticulum] + Gamma-Linolenoyl Coenzyme A [endoplasmic_reticulum] + 106522 prot_Q06EZ3 [cytoplasm] => Cholesterol-Ester-Gamma-Lin [endoplasmic_reticulum] + CoA [endoplasmic_reticulum]. EC:2.3.1.26, encoded by Soat1. MetaNetX MNXR105443.
- Cholesterol-Ester-Gamma-Lin [endoplasmic_reticulum] + H2O [endoplasmic_reticulum] + 0.00290465 prot_Q3TEL5 [cytoplasm] => Cholesterol [endoplasmic_reticulum] + H+ [endoplasmic_reticulum] + Gamma-Linolenate [endoplasmic_reticulum]. EC:3.1.1.13, encoded by Lipa. MetaNetX MNXR105450.
- Cholesterol [endoplasmic_reticulum] + Gamma-Linolenoyl Coenzyme A [endoplasmic_reticulum] + 53587.4 prot_F6SMH4 [cytoplasm] => Cholesterol-Ester-Gamma-Lin [endoplasmic_reticulum] + CoA [endoplasmic_reticulum]. EC:2.3.1.26, encoded by Soat2. MetaNetX MNXR105443.
- Cholesterol-Ester-Gamma-Lin [endoplasmic_reticulum] + H2O [endoplasmic_reticulum] + 0.00421911 prot_Q64285 [cytoplasm] => Cholesterol [endoplasmic_reticulum] + H+ [endoplasmic_reticulum] + Gamma-Linolenate [endoplasmic_reticulum]. EC:3.1.1.13, encoded by Cel. MetaNetX MNXR105450.
- Arachidonoyl Coenzyme A [endoplasmic_reticulum] + Cholesterol [endoplasmic_reticulum] + 106522 prot_Q06EZ3 [cytoplasm] => Cholest-5-En-3Beta-Yl (5Z,8Z,11Z,14Z-Eicosatetraenoate) [endoplasmic_reticulum] + CoA [endoplasmic_reticulum]. EC:2.3.1.26, encoded by Soat1. MetaNetX MNXR105444.
- Cholest-5-En-3Beta-Yl (5Z,8Z,11Z,14Z-Eicosatetraenoate) [endoplasmic_reticulum] + H2O [endoplasmic_reticulum] + 2.95345 prot_Q3TEL5 [cytoplasm] => Arachidonate [endoplasmic_reticulum] + Cholesterol [endoplasmic_reticulum] + H+ [endoplasmic_reticulum]. EC:3.1.1.13, encoded by Lipa. MetaNetX MNXR105451.
- Arachidonoyl Coenzyme A [endoplasmic_reticulum] + Cholesterol [endoplasmic_reticulum] + 53587.4 prot_F6SMH4 [cytoplasm] => Cholest-5-En-3Beta-Yl (5Z,8Z,11Z,14Z-Eicosatetraenoate) [endoplasmic_reticulum] + CoA [endoplasmic_reticulum]. EC:2.3.1.26, encoded by Soat2. MetaNetX MNXR105444.
- Cholest-5-En-3Beta-Yl (5Z,8Z,11Z,14Z-Eicosatetraenoate) [endoplasmic_reticulum] + H2O [endoplasmic_reticulum] + 0.00421911 prot_Q64285 [cytoplasm] => Arachidonate [endoplasmic_reticulum] + Cholesterol [endoplasmic_reticulum] + H+ [endoplasmic_reticulum]. EC:3.1.1.13, encoded by Cel. MetaNetX MNXR105451.
Boundary reactions, extracellular, leaves the system: 5-S-Cysteinylglycine Dopa; (12S)-12-hydroxyheptadeca-5,8,10-trienoic acid (12S-HHT); 5-S-Cysteinyldopa; 5-S-Glutathionyl-L-Dopa; Gibberellin A1; Galactosyl Glucosyl Ceramide; Gd1B; Ganglioside Gm1; Gm1B; N-Acetyl-Beta-D-Galactosaminyl-(1->4)-[Alpha-N-Acetylneuraminosyl-(2->3)]-Beta-D-Galactosyl-Beta-D-Glucosyl-(1<->1)-Ceramide Anion; Gt1B; Nicotinamide Adenine Dinucleotide - Reduced; 1-Phosphatidyl-1D-Myo-Inositol.